# Nicotinate and nicotinamide metabolism - Mycobacterium tuberculosis variant bovis BCG Tokyo 172
KEGG pathway mbt00760
Organism: Mycobacterium tuberculosis variant bovis BCG Tokyo 172 (Prokaryotes > Bacteria > Actinomycetota > Mycobacterium)
Projected from a reference pathway through KEGG orthologs, so not all of it need apply to this organism.
Class: Metabolism > Metabolism of cofactors and vitamins

NAD biosynthesis, aspartate => quinolinate => NAD (module M00115, complete in this genome):
1) L-Aspartate => Iminoaspartate. L-Aspartate + Oxygen <=> Iminoaspartate + Hydrogen peroxide (R00481, EC 1.4.3.16). Catalysed by L-aspartate oxidase: nadB (JTY_1608).
2) Iminoaspartate => Quinolinate. Quinolinate + 2 H2O + Orthophosphate <=> Iminoaspartate + Glycerone phosphate (R04292, EC 2.5.1.72). Catalysed by quinolinate synthase: nadA (JTY_1607).
3) Quinolinate => Nicotinate D-ribonucleotide. Nicotinate D-ribonucleotide + Diphosphate + CO2 <=> Quinolinate + 5-Phospho-alpha-D-ribose 1-diphosphate (R03348, EC 2.4.2.19). Catalysed by nicotinate-nucleotide pyrophosphorylase (carboxylating): nadC (JTY_1609).
4) Nicotinate D-ribonucleotide <=> Deamino-NAD+. ATP + Nicotinate D-ribonucleotide <=> Diphosphate + Deamino-NAD+ (R03005, EC 2.7.7.1, 2.7.7.18). Catalysed by nicotinate-nucleotide adenylyltransferase: nadD (JTY_2431); HTH-type transcriptional regulator, transcriptional repressor of NAD biosynthesis genes: nadR (JTY_0218).
5) Deamino-NAD+ => NAD+. ATP + Deamino-NAD+ + L-Glutamine + H2O <=> AMP + Diphosphate + NAD+ + L-Glutamate (R00257, EC 6.3.5.1). Catalysed by NAD+ synthase (glutamine-hydrolysing): nadE (JTY_2451).

Further reactions:
* Succinate semialdehyde => Succinate. Succinate semialdehyde + NAD+ + H2O <=> Succinate + NADH + H+ (R00713, EC 1.2.1.16). Catalysed by succinate-semialdehyde dehydrogenase / glutarate-semialdehyde dehydrogenase: gabD1 (JTY_0240), gabD2 (JTY_1745).
* Succinate semialdehyde => Succinate. Succinate semialdehyde + NADP+ + H2O <=> Succinate + NADPH + H+ (R00714, EC 1.2.1.16, 1.2.1.79). Catalysed by succinate-semialdehyde dehydrogenase / glutarate-semialdehyde dehydrogenase: gabD1, gabD2.
* Nicotinate D-ribonucleotide <=> Nicotinate. Nicotinate D-ribonucleotide + Diphosphate + ADP + Orthophosphate <=> Nicotinate + 5-Phospho-alpha-D-ribose 1-diphosphate + ATP + H2O + H+ (R01724, EC 6.3.4.21). Catalysed by nicotinate phosphoribosyltransferase: JTY_0588, JTY_1366.
* Nicotinate D-ribonucleoside <=> Nicotinate. Nicotinate D-ribonucleoside + Orthophosphate <=> Nicotinate + alpha-D-Ribose 1-phosphate + H+ (R02295, EC 2.4.2.1). Catalysed by purine-nucleoside phosphorylase: deoD_1 (JTY_3332), deoD_2 (JTY_3352), deoD_3 (JTY_3372).
* Deamino-NAD+ => Nicotinate D-ribonucleotide. Deamino-NAD+ + H2O <=> AMP + Nicotinate D-ribonucleotide (R03004, EC 3.6.1.22, 3.6.1.9). Catalysed by NAD+ diphosphatase: nudC (JTY_3219); nucleoside triphosphate diphosphatase: JTY_1050.
* Nicotinamide => Nicotinate. Nicotinamide + H2O <=> Nicotinate + Ammonia (R01268, EC 3.5.1.19). Catalysed by nicotinamidase/pyrazinamidase: pncA (JTY_2057).
* NAD+ => Nicotinamide D-ribonucleotide. NAD+ + H2O <=> AMP + Nicotinamide D-ribonucleotide (R00103, EC 3.6.1.22, 3.6.1.9). Catalysed by NAD+ diphosphatase: nudC; nucleoside triphosphate diphosphatase: JTY_1050.
* Nicotinamide D-ribonucleotide <=> NAD+. ATP + Nicotinamide D-ribonucleotide <=> Diphosphate + NAD+ (R00137, EC 2.7.7.1, 2.7.7.18). Catalysed by nicotinate-nucleotide adenylyltransferase: nadD; HTH-type transcriptional regulator, transcriptional repressor of NAD biosynthesis genes: nadR.
* NAD+ => NADP+. ATP + NAD+ <=> ADP + NADP+ (R00104, EC 2.7.1.23). Catalysed by NAD+ kinase: ppnK (JTY_1708).
* NAD+ <=> NADP+. NADPH + NAD+ <=> NADP+ + NADH (R00112, EC 1.6.1.1). Catalysed by NAD(P) transhydrogenase: sthA (JTY_2720).
* NAD+ => Nicotinamide. NAD+ + Histone N6-acetyl-L-lysine + H2O <=> Nicotinamide + Histone-L-lysine + O-Acetyl-ADP-ribose + H+ (R10633, EC 2.3.1.286). Catalysed by NAD-dependent protein deacetylase/lipoamidase: JTY_1185.
* NAD+ => Nicotinamide. NAD+ + Protein N6-acetyl-L-lysine + H2O <=> Nicotinamide + Protein lysine + O-Acetyl-ADP-ribose + H+ (R10634, EC 2.3.1.286). Catalysed by NAD-dependent protein deacetylase/lipoamidase: JTY_1185.
* NAD+ <=> NADP+. NADPH + NAD+ + H+ <=> NADP+ + NADH + H+ (R13176, EC 7.1.1.1). Catalysed by proton-translocating NAD(P)+ transhydrogenase subunit alpha: pntAa (JTY_0161), pntAb (JTY_0162); proton-translocating NAD(P)+ transhydrogenase subunit beta: pntB (JTY_0163).
* Nicotinamide-beta-riboside <=> Nicotinamide. Nicotinamide-beta-riboside + Orthophosphate <=> Nicotinamide + alpha-D-Ribose 1-phosphate (R02294, EC 2.4.2.1). Catalysed by purine-nucleoside phosphorylase: deoD_1, deoD_2, deoD_3.
* Nicotinamide-beta-riboside => Nicotinamide D-ribonucleotide. ATP + Nicotinamide-beta-riboside <=> ADP + Nicotinamide D-ribonucleotide (R02324, EC 2.7.1.22). Catalysed by HTH-type transcriptional regulator, transcriptional repressor of NAD biosynthesis genes: nadR.

Modules complete in this genome:
* NAD biosynthesis, aspartate => quinolinate => NAD (M00115)
